Pathway: 2-Oxocarboxylic acid metabolism - Cryptococcus neoformans var. grubii H99
KEGG pathway cng01210
Organism: Cryptococcus neoformans var. grubii H99 (Eukaryotes > Fungi > Basidiomycetes > Tremellomycetes)
Derived from the reference map by orthology, which does not show that the pathway is active here.
Only part of this genome's gene assignments is listed here.
Class: Pathway map

2-Oxocarboxylic acids, also called 2-oxo acids and alpha-keto acids, are the most elementary set of metabolites that includes pyruvate (2-oxopropanoate), 2-oxobutanoate, oxaloacetate (2-oxosuccinate) and 2-oxoglutarate. This diagram illustrates the architecture of chain extension and modification reaction modules for 2-oxocarboxylic acids. The chain extension module RM001 is a tricarboxylic pathway where acetyl-CoA derived carbon is used to extend the chain length by one. The chain modification modules RM002 (including RM032) and RM033, together with a reductive amination step (RC00006 or RC00036), generate basic and branched-chain amino acids, respectively. The modification module RM030 is used in the biosynthesis of glucosinolates, a class of plant secondary metabolites, for conversion to oxime followed by addition of thio-glucose moiety. Furthermore, the chain extension from 2-oxoadipate to 2-oxosuberate is followed by coenzyme B biosynthesis in methonogenic archaea.

## Valine/isoleucine biosynthesis, pyruvate => valine / 2-oxobutanoate => isoleucine (module M00019, complete in this genome)
(1) Pyruvate => (S)-2-Acetolactate. (S)-2-Acetolactate + CO2 <=> 2 Pyruvate (R00226, EC 2.2.1.6). Catalysed by acetolactate synthase I/II/III large subunit: CNAG_00268; acetolactate synthase I/III small subunit: CNAG_06421.
(2) (S)-2-Acetolactate <=> 3-Hydroxy-3-methyl-2-oxobutanoic acid (R05071, EC 1.1.1.86). Catalysed by ketol-acid reductoisomerase: CNAG_05725.
(3) 3-Hydroxy-3-methyl-2-oxobutanoic acid => (R)-2,3-Dihydroxy-3-methylbutanoate. (R)-2,3-Dihydroxy-3-methylbutanoate + NADP+ <=> 3-Hydroxy-3-methyl-2-oxobutanoic acid + NADPH + H+ (R04440, EC 1.1.1.86). Catalysed by ketol-acid reductoisomerase: CNAG_05725.
  Alternative to steps 2-3: (S)-2-Acetolactate => (R)-2,3-Dihydroxy-3-methylbutanoate. (R)-2,3-Dihydroxy-3-methylbutanoate + NADP+ <=> (S)-2-Acetolactate + NADPH + H+ (R04439, EC 1.1.1.86). Catalysed by ketol-acid reductoisomerase: CNAG_05725.
(4) (R)-2,3-Dihydroxy-3-methylbutanoate => 3-Methyl-2-oxobutanoic acid. (R)-2,3-Dihydroxy-3-methylbutanoate <=> 3-Methyl-2-oxobutanoic acid + H2O (R04441, EC 4.2.1.9). Catalysed by dihydroxy-acid dehydratase: CNAG_05497.
(5) 3-Methyl-2-oxobutanoic acid <=> L-Valine. L-Valine + 2-Oxoglutarate <=> 3-Methyl-2-oxobutanoic acid + L-Glutamate (R01214, EC 2.6.1.42). Catalysed by branched-chain amino acid aminotransferase: CNAG_05664, CNAG_06370.
(6) New starting compound: 2-Oxobutanoate => (S)-2-Aceto-2-hydroxybutanoate. Pyruvate + 2-Oxobutanoate <=> (S)-2-Aceto-2-hydroxybutanoate + CO2 (R08648, EC 2.2.1.6). Catalysed by acetolactate synthase I/II/III large subunit: CNAG_00268; acetolactate synthase I/III small subunit: CNAG_06421.
(7) (S)-2-Aceto-2-hydroxybutanoate <=> (R)-3-Hydroxy-3-methyl-2-oxopentanoate (R05069, EC 1.1.1.86). Catalysed by ketol-acid reductoisomerase: CNAG_05725.
(8) (R)-3-Hydroxy-3-methyl-2-oxopentanoate => (R)-2,3-Dihydroxy-3-methylpentanoate. (R)-2,3-Dihydroxy-3-methylpentanoate + NADP+ <=> (R)-3-Hydroxy-3-methyl-2-oxopentanoate + NADPH + H+ (R05068, EC 1.1.1.86). Catalysed by ketol-acid reductoisomerase: CNAG_05725.
(9) (R)-2,3-Dihydroxy-3-methylpentanoate => (S)-3-Methyl-2-oxopentanoic acid. (R)-2,3-Dihydroxy-3-methylpentanoate <=> (S)-3-Methyl-2-oxopentanoic acid + H2O (R05070, EC 4.2.1.9). Catalysed by dihydroxy-acid dehydratase: CNAG_05497.
(10) (S)-3-Methyl-2-oxopentanoic acid <=> L-Isoleucine. L-Isoleucine + 2-Oxoglutarate <=> (S)-3-Methyl-2-oxopentanoic acid + L-Glutamate (R02199, EC 2.6.1.42). Catalysed by branched-chain amino acid aminotransferase: CNAG_05664, CNAG_06370.

## Citrate cycle, first carbon oxidation, oxaloacetate => 2-oxoglutarate (module M00010, complete in this genome)
(1) Oxaloacetate + Acetyl-CoA => Citrate. Citrate + CoA <=> Acetyl-CoA + H2O + Oxaloacetate (R00351, EC 2.3.3.1). Catalysed by citrate synthase: CNAG_00061.
(2) Citrate => Isocitrate. Citrate <=> cis-Aconitate + H2O (R01325, EC 4.2.1.3). Catalysed by aconitate hydratase: CNAG_01137, CNAG_03427. Then: Isocitrate <=> cis-Aconitate + H2O (R01900, EC 4.2.1.3). Catalysed by aconitate hydratase: CNAG_01137, CNAG_03427. Alternatively: Citrate <=> Isocitrate (R01324, EC 4.2.1.3). Catalysed by aconitate hydratase: CNAG_01137, CNAG_03427.
(3) Isocitrate => 2-Oxoglutarate. Isocitrate + NADP+ <=> Oxalosuccinate + NADPH + H+ (R01899, EC 1.1.1.42). Catalysed by isocitrate dehydrogenase: CNAG_03920. Then: Oxalosuccinate <=> 2-Oxoglutarate + CO2 (R00268, EC 1.1.1.42). Catalysed by isocitrate dehydrogenase: CNAG_03920. Alternatively: Isocitrate + NADP+ <=> 2-Oxoglutarate + CO2 + NADPH + H+ (R00267, EC 1.1.1.42). Catalysed by isocitrate dehydrogenase: CNAG_03920. Alternatively: Isocitrate + NAD+ <=> 2-Oxoglutarate + CO2 + NADH + H+ (R00709, EC 1.1.1.41). Catalysed by isocitrate dehydrogenase (NAD+): CNAG_07363, CNAG_07851.

## Ornithine biosynthesis, glutamate => ornithine (module M00028, complete in this genome)
(1) L-Glutamate => N-Acetyl-L-glutamate. Acetyl-CoA + L-Glutamate <=> CoA + N-Acetyl-L-glutamate (R00259, EC 2.3.1.1). Catalysed by amino-acid N-acetyltransferase: CNAG_02826; glutamate N-acetyltransferase / amino-acid N-acetyltransferase: CNAG_01238.
(2) N-Acetyl-L-glutamate => N-Acetyl-L-glutamate 5-phosphate. ATP + N-Acetyl-L-glutamate <=> ADP + N-Acetyl-L-glutamate 5-phosphate (R02649, EC 2.7.2.8). Catalysed by N-acetyl-gamma-glutamyl-phosphate reductase / acetylglutamate kinase: CNAG_05753.
(3) N-Acetyl-L-glutamate 5-phosphate => N-Acetyl-L-glutamate 5-semialdehyde. N-Acetyl-L-glutamate 5-semialdehyde + Orthophosphate + NADP+ <=> N-Acetyl-L-glutamate 5-phosphate + NADPH + H+ (R03443, EC 1.2.1.38). Catalysed by N-acetyl-gamma-glutamyl-phosphate reductase / acetylglutamate kinase: CNAG_05753.
(4) N-Acetyl-L-glutamate 5-semialdehyde => N-Acetylornithine. N-Acetylornithine + 2-Oxoglutarate <=> N-Acetyl-L-glutamate 5-semialdehyde + L-Glutamate (R02283, EC 2.6.1.11). Catalysed by acetylornithine aminotransferase: CNAG_00622.
(5) N-Acetylornithine => L-Ornithine. N-Acetylornithine + L-Glutamate <=> L-Ornithine + N-Acetyl-L-glutamate (R02282, EC 2.3.1.35). Catalysed by glutamate N-acetyltransferase / amino-acid N-acetyltransferase: CNAG_01238.

## Leucine biosynthesis, 2-oxoisovalerate => 2-oxoisocaproate (module M00432, complete in this genome)
(1) 3-Methyl-2-oxobutanoic acid + Acetyl-CoA => alpha-Isopropylmalate. alpha-Isopropylmalate + CoA <=> Acetyl-CoA + 3-Methyl-2-oxobutanoic acid + H2O (R01213, EC 2.3.3.13). Catalysed by 2-isopropylmalate synthase: CNAG_05496.
(2) alpha-Isopropylmalate => (2R,3S)-3-Isopropylmalate. alpha-Isopropylmalate <=> 2-Isopropylmaleate + H2O (R03968, EC 4.2.1.33). Catalysed by 3-isopropylmalate dehydratase: CNAG_00237. Then: (2R,3S)-3-Isopropylmalate <=> 2-Isopropylmaleate + H2O (R04001, EC 4.2.1.33). Catalysed by 3-isopropylmalate dehydratase: CNAG_00237.
(3) (2R,3S)-3-Isopropylmalate => 4-Methyl-2-oxopentanoate. (2R,3S)-3-Isopropylmalate + NAD+ <=> (2S)-2-Isopropyl-3-oxosuccinate + NADH + H+ (R04426, EC 1.1.1.85). Catalysed by 3-isopropylmalate dehydrogenase: CNAG_00450. Then: 4-Methyl-2-oxopentanoate + CO2 <=> (2S)-2-Isopropyl-3-oxosuccinate (R01652). Non-enzymatic.

## Further reactions
  D-erythro-3-Methylmalate => 2-Oxobutanoate. 2-Oxobutanoate + CO2 + NADH + H+ <=> D-erythro-3-Methylmalate + NAD+ (R00994, EC 1.1.1.85). Catalysed by 3-isopropylmalate dehydrogenase: CNAG_00450.
  L-Aspartate => 4-Phospho-L-aspartate. ATP + L-Aspartate <=> ADP + 4-Phospho-L-aspartate (R00480, EC 2.7.2.4). Catalysed by aspartate kinase: CNAG_04347.
  4-Phospho-L-aspartate => L-Aspartate 4-semialdehyde. L-Aspartate 4-semialdehyde + Orthophosphate + NADP+ <=> 4-Phospho-L-aspartate + NADPH + H+ (R02291, EC 1.2.1.11). Catalysed by aspartate-semialdehyde dehydrogenase: CNAG_00256.
  2-Oxoglutarate <=> L-Glutamate. L-Alanine + 2-Oxoglutarate <=> Pyruvate + L-Glutamate (R00258, EC 2.6.1.2). Catalysed by alanine transaminase: CNAG_03436.
  Links 2-Oxoglutarate + L-Phenylalanine and L-Glutamate + Phenylpyruvate. L-Phenylalanine + 2-Oxoglutarate <=> Phenylpyruvate + L-Glutamate (R00694, EC 2.6.1.1, 2.6.1.5, 2.6.1.57). Catalysed by aromatic amino acid aminotransferase I / 2-aminoadipate transaminase: CNAG_03808, CNAG_03828, CNAG_06555; aspartate aminotransferase, mitochondrial: CNAG_06026, CNAG_06088.
  Links 2-Oxoglutarate + L-Tyrosine and L-Glutamate + 3-(4-Hydroxyphenyl)pyruvate. L-Tyrosine + 2-Oxoglutarate <=> 3-(4-Hydroxyphenyl)pyruvate + L-Glutamate (R00734, EC 2.6.1.1, 2.6.1.5, 2.6.1.57). Catalysed by aromatic amino acid aminotransferase I / 2-aminoadipate transaminase: CNAG_03808, CNAG_03828, CNAG_06555; aspartate aminotransferase, mitochondrial: CNAG_06026, CNAG_06088.
  2-Oxoglutarate => Succinyl-CoA. 2-Oxoglutarate + CoA + NAD+ <=> Succinyl-CoA + CO2 + NADH + H+ (R08549, EC 1.2.1.105). Catalysed by 2-oxoglutarate dehydrogenase E1 component: CNAG_03674; dihydrolipoyl dehydrogenase: CNAG_07004; 2-oxoglutarate dehydrogenase E2 component (dihydrolipoamide succinyltransferase): CNAG_03596.
  2-Oxoadipate => Glutaryl-CoA. 2-Oxoadipate + CoA + NAD+ <=> Glutaryl-CoA + CO2 + NADH + H+ (R01933, EC 1.2.1.-). Catalysed by dihydrolipoyl dehydrogenase: CNAG_07004; 2-oxoglutarate dehydrogenase E2 component (dihydrolipoamide succinyltransferase): CNAG_03596.
  2-Oxoadipate <=> L-2-Aminoadipate. L-2-Aminoadipate + 2-Oxoglutarate <=> 2-Oxoadipate + L-Glutamate (R01939, EC 2.6.1.39). Catalysed by aromatic amino acid aminotransferase I / 2-aminoadipate transaminase: CNAG_03808, CNAG_03828, CNAG_06555.
  Pyruvate => Acetyl-CoA. Pyruvate + CoA + NAD+ <=> Acetyl-CoA + CO2 + NADH + H+ (R00209, EC 1.2.1.104). Catalysed by pyruvate dehydrogenase E1 component subunit alpha: CNAG_07660; pyruvate dehydrogenase E1 component subunit beta: CNAG_05059; dihydrolipoyl dehydrogenase: CNAG_07004; pyruvate dehydrogenase E2 component (dihydrolipoyllysine-residue acetyltransferase): CNAG_01120.
  3-Methyl-2-oxobutanoic acid => 2-Methylpropanoyl-CoA. 3-Methyl-2-oxobutanoic acid + CoA + NAD+ <=> 2-Methylpropanoyl-CoA + CO2 + NADH + H+ (R01210, EC 1.2.1.25). Catalysed by dihydrolipoyl dehydrogenase: CNAG_07004.
  2-Oxobutanoate <=> (S)-2-Aminobutanoate. (S)-2-Aminobutanoate + 2-Oxoglutarate <=> 2-Oxobutanoate + L-Glutamate (R10991, EC 2.6.1.42). Catalysed by branched-chain amino acid aminotransferase: CNAG_05664, CNAG_06370.
  (S)-3-Methyl-2-oxopentanoic acid => (S)-2-Methylbutanoyl-CoA. (S)-3-Methyl-2-oxopentanoic acid + CoA + NAD+ <=> (S)-2-Methylbutanoyl-CoA + CO2 + NADH + H+ (R03171, EC 1.2.1.25). Catalysed by dihydrolipoyl dehydrogenase: CNAG_07004.
  Oxaloacetate <=> L-Aspartate. L-Aspartate + 2-Oxoglutarate <=> Oxaloacetate + L-Glutamate (R00355, EC 2.6.1.1). Catalysed by aspartate aminotransferase, mitochondrial: CNAG_06026, CNAG_06088.
  alpha-Isopropylmalate => (2R,3S)-3-Isopropylmalate. (2R,3S)-3-Isopropylmalate <=> alpha-Isopropylmalate (R10170, EC 4.2.1.33). Catalysed by 3-isopropylmalate dehydratase: CNAG_00237.
  (2R,3S)-3-Isopropylmalate => 4-Methyl-2-oxopentanoate. (2R,3S)-3-Isopropylmalate + NAD+ <=> 4-Methyl-2-oxopentanoate + CO2 + NADH + H+ (R10052, EC 1.1.1.85). Catalysed by 3-isopropylmalate dehydrogenase: CNAG_00450.
  4-Methyl-2-oxopentanoate <=> L-Leucine. L-Leucine + 2-Oxoglutarate <=> 4-Methyl-2-oxopentanoate + L-Glutamate (R01090, EC 2.6.1.42). Catalysed by branched-chain amino acid aminotransferase: CNAG_05664, CNAG_06370.
  4-Methyl-2-oxopentanoate => 3-Methylbutanoyl-CoA. 4-Methyl-2-oxopentanoate + CoA + NAD+ <=> 3-Methylbutanoyl-CoA + CO2 + NADH + H+ (R01651, EC 1.2.1.25). Catalysed by dihydrolipoyl dehydrogenase: CNAG_07004.
  L-Alanine <=> Pyruvate. L-Alanine + Glyoxylate <=> Pyruvate + Glycine (R00369, EC 2.6.1.44). Catalysed by alanine-glyoxylate transaminase / serine-glyoxylate transaminase / serine-pyruvate transaminase: CNAG_07808.
  Links 2-Oxo-5-methylthiopentanoic acid and Homomethionine. 2-Oxo-5-methylthiopentanoic acid + L-Amino acid <=> Homomethionine + 2-Oxo acid (R08622, EC 2.6.1.-). Catalysed by branched-chain amino acid aminotransferase: CNAG_05664, CNAG_06370.
  Links 2-Oxo-6-methylthiohexanoic acid and Dihomomethionine. 2-Oxo-6-methylthiohexanoic acid + L-Amino acid <=> Dihomomethionine + 2-Oxo acid (R08626, EC 2.6.1.-). Catalysed by branched-chain amino acid aminotransferase: CNAG_05664, CNAG_06370.

## Modules complete in this genome
  Valine/isoleucine biosynthesis, pyruvate => valine / 2-oxobutanoate => isoleucine (M00019)
  Ornithine biosynthesis, glutamate => ornithine (M00028)
  Citrate cycle, first carbon oxidation, oxaloacetate => 2-oxoglutarate (M00010)
  Citrate cycle, second carbon oxidation, 2-oxoglutarate => oxaloacetate (M00011)
  Leucine biosynthesis, 2-oxoisovalerate => 2-oxoisocaproate (M00432)
  Pyruvate oxidation, pyruvate => acetyl-CoA (M00307)

## Related pathways
  Citrate cycle (TCA cycle); Arginine biosynthesis; Alanine, aspartate and glutamate metabolism; Glycine, serine and threonine metabolism; Cysteine and methionine metabolism; Valine, leucine and isoleucine biosynthesis; Lysine biosynthesis; Lysine degradation; Pyruvate metabolism; Propanoate metabolism; Methane metabolism
